One subsystem of No description (dengxiao01/model_contorl), a genome-scale metabolic model of Methanosarcina acetivorans C2A: 5 reactions and 5 genes.
The model file names no subsystems; reactions are grouped by the subsystem or pathway that their identifiers have in BiGG, VMH, KEGG or MetaCyc, so a group may be only a fragment of its pathway.

1. mnxr104378, EC 1.1.1.25, 1.1.1.282
   H(+) + 3-dehydroshikimate + NADPH <=> NADP(+) + shikimate  (generic compartment 1)
   Genes: aroE;MA_4594
   Rhea 17737, 17738; KEGG R02413; MetaNetX MNXR104378

2. mnxr104379, EC 2.7.1.71
   3-phosphoshikimate + H(+) + ADP <=> ATP + shikimate  (generic compartment 1)
   Genes: aroK;aroL;MA_1378
   Rhea 13121, 13122; KEGG R02412; MetaNetX MNXR104379

3. mnxr153359, EC 4.2.1.10
   3-dehydroshikimate + H2O <=> 3-dehydroquinate  (generic compartment 1)
   Genes: aroD;MA_4593
   Rhea 21096, 21097; KEGG R03084; MetaNetX MNXR153359

4. mnxr190678, EC 2.4.2.18
   5-phospho-alpha-D-ribose 1-diphosphate + anthranilate <=> diphosphate + N-(5-phospho-beta-D-ribosyl)anthranilate  (generic compartment 1)
   Genes: trpD;MA_2989
   Rhea 11768, 11769; KEGG R01073; MetaNetX MNXR190678

5. mnxr96709, EC 4.2.3.5
   5-O-(1-carboxyvinyl)-3-phosphoshikimate <=> chorismate + phosphate  (generic compartment 1)
   Genes: aroC;MA_0550
   Rhea 21020, 21021; KEGG R01714; MetaNetX MNXR96709

Subsystem: Tyrosine, Tryptophan, and Phenylalanine Metabolism